One subsystem of BPE_RA7 (Devlin-Moyer/macaw), a genome-scale metabolic model of an organism or community that the file does not name: 5 reactions and 4 genes.

1. phosphoglucose isomerase;glucose-6-phosphate isomerase;Glucose-6-phosphate isomerase;glucose 6-phosphate isomerase;phosphohexose isomerase, EC 5.3.1.9
   D-glucose-6-phosphate <-> beta-D-fructofuranose 6-phosphate  (system)
   Genes: BP3142

2. L-glutaminemdashD-fructose-6-phosphate aminotransferase;glutamine:fructose-6-phosphate amidotransferase;D-glucosamine-6-phosphate synthase;glucosamine:fructose-6-phosphate aminotransferase;glucosamine-fructose-6-phosphate aminotransferase, EC 2.6.1.16
   beta-D-fructofuranose 6-phosphate + L-glutamine <-> D-Glucosamine phosphate + L-glutamate  (system)
   Genes: BP0666

3. phosphoglucosamine mutase, EC 5.4.2.10
   D-Glucosamine phosphate <-> D-glucosamine 1-phosphate  (system)
   Genes: BP1075

4. glucosamine-1-phosphate acetyltransferase, EC 2.3.1.157
   acetyl-CoA + D-glucosamine 1-phosphate -> CoA + N-acetyl-alpha-D-glucosamine 1-phosphate + H+  (system)
   Genes: BP3730

5. UDP-N-acetylglucosamine pyrophosphorylase;N-acetylglucosamine-1-phosphate uridyltransferase;N-acetylglucosamine-1-phosphate uridylyltransferase, EC 2.7.7.23
   N-acetyl-alpha-D-glucosamine 1-phosphate + H+ + UTP -> diphosphate + UDP-N-acetyl-alpha-D-glucosamine  (system)
   Genes: BP3730

Subsystem: UDP-N-acetyl-D-glucosamine biosynthesis I